PWY2 in an organism or community that the file does not name
Subsystem of GCA_900200035.1 (dienerlab/2026_strain_course), a genome-scale metabolic model of an organism or community that the file does not name. It holds 4 reactions and 4 genes.

- 2 H2O2 => 2 H2O + O2 in the cytosol. hydrogen-peroxide:hydrogen-peroxide oxidoreductase (EC 1.11.1.6, 1.11.1.21), encoded by FZTC01000017_1_319 or FZTC01000019_1_267 or FZTC01000022_1_169 or FZTC01000022_1_50. KEGG R00009; MetaNetX MNXR96455.
- H2O2 + Methanol => 2 H2O + Formaldehyde in the cytosol. methanol:hydrogen-peroxide oxidoreductase (EC 1.11.1.6, 1.11.1.21), encoded by FZTC01000017_1_319 or FZTC01000019_1_267 or FZTC01000022_1_169 or FZTC01000022_1_50. KEGG R00602; MetaNetX MNXR103159.
- 3 O2 + 2 3-Hydroxyanthranilate => 3 H2O2 + Cinnavalininate in the cytosol. Hydorogen-peroxide:hydrogen-peroxide oxidoreductase (EC 1.11.1.6, 1.11.1.21), encoded by FZTC01000017_1_319 or FZTC01000019_1_267 or FZTC01000022_1_169 or FZTC01000022_1_50.
- 4 O2 + 2 3-Hydroxyanthranilate => 2 H+ + 2 H2O2 + 2 O2- + Cinnavalininate in the cytosol. Hydorogen-peroxide:hydrogen-peroxide oxidoreductase (EC 1.11.1.6, 1.11.1.21), encoded by FZTC01000017_1_319 or FZTC01000019_1_267 or FZTC01000022_1_169 or FZTC01000022_1_50.

Genes: FZTC01000017_1_319, FZTC01000019_1_267, FZTC01000022_1_169, FZTC01000022_1_50